One subsystem of Lactobacillus plantarum strain E2C5 (Tjmoutinho/Lactobacillus), a genome-scale metabolic model of Lactiplantibacillus plantarum: 10 reactions and 12 genes.
The model file names no subsystems; reactions are grouped by the subsystem or pathway that their identifiers have in BiGG, VMH, KEGG or MetaCyc, so a group may be only a fragment of its pathway.

reaction | equation | compartment | EC | gene rule | PMID
Xylitol:NAD+ 2-oxidoreductase (D-xylulose-forming) | NAD + Xylitol ⇌ NADH + H+ + D-Lyxulose | cytosol | 1.1.1.9 | 1590_._194_._peg_._2981 | -
D-xylose aldose-ketose-isomerase | Xylose ⇌ D-Lyxulose | cytosol | 5.3.1.5 | 1590_._194_._peg_._2836 | -
ATP:D-ribulose 5-phosphotransferase | ATP + D-Ribulose ⇌ ADP + H+ + D-Ribulose5-phosphate | cytosol | 2.7.1.16, 2.7.1.47 | 1590_._194_._peg_._219 | -
UTP:alpha-D-glucose-1-phosphate uridylyltransferase | UTP + Glucose-1-phosphate ⇌ PPi + UDP-glucose | cytosol | 2.7.7.9 | 1590_._194_._peg_._653 | -
rxn05122 | H2O + Digalacturonate ⇌ 2 D-Galacturonate | cytosol | 3.2.1.67 | 1590_._194_._peg_._83 | -
ATP:L-xylulose 1-phosphotransferase | ATP + L-Lyxulose ⇌ ADP + H+ + L-Xylulose 1-phosphate | cytosol | 2.7.1.5 | 1590_._194_._peg_._43 | -
L-xylulose 1-phosphate glycolaldehyde-lyase (glycerone-phosphate-forming) | L-Xylulose 1-phosphate ⇌ Glycerone-phosphate + Glycolaldehyde | cytosol | 4.1.2.19 | 1590_._194_._peg_._15 or 1590_._194_._peg_._2733 | -
L-ribulose-5-phosphate 3-epimerase | L-ribulose-5-phosphate ⇌ L-Xylulose 5-phosphate | cytosol | 5.-.-.-, 5.1.3.1, 5.1.3.22 | 1590_._194_._peg_._3415 | -
L-Arabitol:NADP+ 1-oxidoreductase | NADP + L-Lyxitol ⇌ NADPH + H+ + L-Arabinose | cytosol | 1.1.1.21 | 1590_._194_._peg_._241 or 1590_._194_._peg_._3489 | -
L-Arabinose aldose-ketose-isomerase | L-Arabinose ⇌ L-Ribulose | cytosol | 5.3.1.4 | 1590_._194_._peg_._3274 | -

Genes: 1590_._194_._peg_._2981, 1590_._194_._peg_._219, 1590_._194_._peg_._3274, 1590_._194_._peg_._2836, 1590_._194_._peg_._653, 1590_._194_._peg_._83, 1590_._194_._peg_._43, 1590_._194_._peg_._3415, 1590_._194_._peg_._241, 1590_._194_._peg_._3489, 1590_._194_._peg_._15, 1590_._194_._peg_._2733

Subsystem: Pentose and glucuronate interconversions